Purine metabolism - Variovorax sp. EBFNA2
KEGG pathway vae00230
Organism: Variovorax sp. EBFNA2 (Prokaryotes > Bacteria > Betaproteobacteria > Variovorax)
Projected from a reference pathway through KEGG orthologs, so not all of it need apply to this organism.
Only part of this genome's gene assignments is listed here.
Class: Metabolism > Nucleotide metabolism

## De novo purine biosynthesis, PRPP + glutamine => IMP (module M00048, complete in this genome)
1. 5-Phospho-alpha-D-ribose 1-diphosphate + L-Glutamine => 5-Phosphoribosylamine. 5-Phosphoribosylamine + Diphosphate + L-Glutamate <=> L-Glutamine + 5-Phospho-alpha-D-ribose 1-diphosphate + H2O (R01072, EC 2.4.2.14). Catalysed by amidophosphoribosyltransferase: purF (RZE79_22965).
2. 5-Phosphoribosylamine => 5'-Phosphoribosylglycinamide. ATP + 5-Phosphoribosylamine + Glycine <=> ADP + Orthophosphate + 5'-Phosphoribosylglycinamide (R04144, EC 6.3.4.13). Catalysed by phosphoribosylamine---glycine ligase: purD (RZE79_16185).
3. 5'-Phosphoribosylglycinamide => 5'-Phosphoribosyl-N-formylglycinamide. 10-Formyltetrahydrofolate + 5'-Phosphoribosylglycinamide <=> Tetrahydrofolate + 5'-Phosphoribosyl-N-formylglycinamide (R04325, EC 2.1.2.2). Catalysed by phosphoribosylglycinamide formyltransferase 1: purN (RZE79_24580).
4. 5'-Phosphoribosyl-N-formylglycinamide => 2-(Formamido)-N1-(5'-phosphoribosyl)acetamidine. ATP + 5'-Phosphoribosyl-N-formylglycinamide + L-Glutamine + H2O <=> ADP + Orthophosphate + 2-(Formamido)-N1-(5'-phosphoribosyl)acetamidine + L-Glutamate (R04463, EC 6.3.5.3). Catalysed by phosphoribosylformylglycinamidine synthase: purL (RZE79_15400).
5. 2-(Formamido)-N1-(5'-phosphoribosyl)acetamidine => Aminoimidazole ribotide. ATP + 2-(Formamido)-N1-(5'-phosphoribosyl)acetamidine <=> ADP + Orthophosphate + Aminoimidazole ribotide (R04208, EC 6.3.3.1). Catalysed by phosphoribosylformylglycinamidine cyclo-ligase: purM (RZE79_23405).
6. Aminoimidazole ribotide => 5-Carboxyamino-1-(5-phospho-D-ribosyl)imidazole. Reaction R07404.
7. 5-Carboxyamino-1-(5-phospho-D-ribosyl)imidazole <=> 1-(5-Phospho-D-ribosyl)-5-amino-4-imidazolecarboxylate (R07405, EC 5.4.99.18). Catalysed by 5-(carboxyamino)imidazole ribonucleotide mutase: purE (RZE79_29435).
8. 1-(5-Phospho-D-ribosyl)-5-amino-4-imidazolecarboxylate <=> 1-(5'-Phosphoribosyl)-5-amino-4-(N-succinocarboxamide)-imidazole. Reaction R04591.
9. 1-(5'-Phosphoribosyl)-5-amino-4-(N-succinocarboxamide)-imidazole <=> 1-(5'-Phosphoribosyl)-5-amino-4-imidazolecarboxamide. 1-(5'-Phosphoribosyl)-5-amino-4-(N-succinocarboxamide)-imidazole <=> Fumarate + 1-(5'-Phosphoribosyl)-5-amino-4-imidazolecarboxamide (R04559, EC 4.3.2.2). Catalysed by adenylosuccinate lyase: purB (RZE79_29795).
10. 1-(5'-Phosphoribosyl)-5-amino-4-imidazolecarboxamide => 1-(5'-Phosphoribosyl)-5-formamido-4-imidazolecarboxamide. 10-Formyltetrahydrofolate + 1-(5'-Phosphoribosyl)-5-amino-4-imidazolecarboxamide <=> Tetrahydrofolate + 1-(5'-Phosphoribosyl)-5-formamido-4-imidazolecarboxamide (R04560, EC 2.1.2.3). Catalysed by phosphoribosylaminoimidazolecarboxamide formyltransferase / IMP cyclohydrolase: purH (RZE79_26365).
11. 1-(5'-Phosphoribosyl)-5-formamido-4-imidazolecarboxamide <=> IMP. IMP + H2O <=> 1-(5'-Phosphoribosyl)-5-formamido-4-imidazolecarboxamide (R01127, EC 3.5.4.10). Catalysed by phosphoribosylaminoimidazolecarboxamide formyltransferase / IMP cyclohydrolase: purH.

## Adenine ribonucleotide biosynthesis, IMP => ADP,ATP (module M00049, complete in this genome)
1. IMP => N6-(1,2-Dicarboxyethyl)-AMP. Reaction R01135.
2. N6-(1,2-Dicarboxyethyl)-AMP => AMP. N6-(1,2-Dicarboxyethyl)-AMP <=> Fumarate + AMP (R01083, EC 4.3.2.2). Catalysed by adenylosuccinate lyase: purB.
3. AMP <=> ADP. ATP + AMP <=> 2 ADP (R00127, EC 2.7.4.3). Catalysed by adenylate kinase: adk (RZE79_14460).
4. ADP <=> ATP. ATP + NDP <=> ADP + Nucleoside triphosphate (R00331, EC 2.7.4.6). Catalysed by nucleoside-diphosphate kinase: ndk (RZE79_18595).

## Adenine ribonucleotide degradation, AMP => Urate (module M00958, partly present)
1. AMP => IMP. Reaction R00181.
2. IMP => Inosine. IMP + H2O <=> Inosine + Orthophosphate (R01126, EC 3.1.3.5). Catalysed by 5'-nucleotidase: RZE79_04910; 5'/3'-nucleotidase: surE (RZE79_10675).
3. From the substrate of step 1: AMP => Adenosine. AMP + H2O <=> Adenosine + Orthophosphate (R00183, EC 3.1.3.5). Catalysed by 5'-nucleotidase: RZE79_04910; 5'/3'-nucleotidase: surE.
4. Adenosine => Inosine. Adenosine + H2O <=> Inosine + Ammonia (R01560, EC 3.5.4.4). Catalysed by purine-nucleoside/S-methyl-5'-thioadenosine phosphorylase / adenosine deaminase: pgeF (RZE79_19325).
5. Inosine <=> Hypoxanthine. Inosine + Orthophosphate <=> Hypoxanthine + alpha-D-Ribose 1-phosphate (R01863, EC 2.4.2.1). Catalysed by purine-nucleoside/S-methyl-5'-thioadenosine phosphorylase / adenosine deaminase: pgeF.
6. Hypoxanthine => Xanthine. Hypoxanthine + NAD+ + H2O <=> Xanthine + NADH + H+ (R01768, EC 1.17.1.4). Catalysed by xanthine dehydrogenase YagR molybdenum-binding subunit: paoC (RZE79_12690); xanthine dehydrogenase large subunit: xdhB (RZE79_08290).
7. Xanthine => Urate. Xanthine + NAD+ + H2O <=> Urate + NADH + H+ (R02103, EC 1.17.1.4). Catalysed by xanthine dehydrogenase YagR molybdenum-binding subunit: paoC; xanthine dehydrogenase large subunit: xdhB.

## Guanine ribonucleotide biosynthesis, IMP => GDP,GTP (module M00050, partly present)
1. IMP => Xanthosine 5'-phosphate. IMP + NAD+ + H2O <=> Xanthosine 5'-phosphate + NADH + H+ (R01130, EC 1.1.1.205). Catalysed by IMP dehydrogenase: guaB (RZE79_15740).
2. Xanthosine 5'-phosphate => GMP. Reaction R01230 or R01231.
3. GMP <=> GDP. ATP + GMP <=> ADP + GDP (R00332, EC 2.7.4.8). Catalysed by guanylate kinase: gmk (RZE79_25200).
4. GDP <=> GTP. ATP + GDP <=> ADP + GTP (R00330, EC 2.7.4.6). Catalysed by nucleoside-diphosphate kinase: ndk.

## Guanine ribonucleotide degradation, GMP => Urate (module M00959, partly present)
1. GMP => Guanosine. GMP + H2O <=> Guanosine + Orthophosphate (R01227, EC 3.1.3.5). Catalysed by 5'-nucleotidase: RZE79_04910; 5'/3'-nucleotidase: surE.
2. Guanosine <=> Guanine. Guanosine + Orthophosphate <=> Guanine + alpha-D-Ribose 1-phosphate (R02147, EC 2.4.2.1). Catalysed by purine-nucleoside/S-methyl-5'-thioadenosine phosphorylase / adenosine deaminase: pgeF.
3. Guanine => Xanthine. Reaction R01676.
4. Xanthine => Urate. Reaction R02103 (paoC, xdhB), as in step 7 of module M00958.

## Further reactions
* 5-Hydroxyisourate => 5-Hydroxy-2-oxo-4-ureido-2,5-dihydro-1H-imidazole-5-carboxylate. 5-Hydroxyisourate + H2O <=> 5-Hydroxy-2-oxo-4-ureido-2,5-dihydro-1H-imidazole-5-carboxylate (R06601, EC 3.5.2.17). Catalysed by 5-hydroxyisourate hydrolase: uraH (RZE79_08190).
* 5-Hydroxy-2-oxo-4-ureido-2,5-dihydro-1H-imidazole-5-carboxylate => (S)-Allantoin. 5-Hydroxy-2-oxo-4-ureido-2,5-dihydro-1H-imidazole-5-carboxylate <=> (S)-Allantoin + CO2 (R06604, EC 4.1.1.97). Catalysed by 2-oxo-4-hydroxy-4-carboxy-5-ureidoimidazoline decarboxylase: uraD (RZE79_14790).
* (S)-Allantoin <=> Allantoate. (S)-Allantoin + H2O <=> Allantoate (R02425, EC 3.5.2.5). Catalysed by allantoinase: puuE (RZE79_08180).
* dAMP <=> dADP. ATP + dAMP <=> ADP + dADP (R01547, EC 2.7.4.3). Catalysed by adenylate kinase: adk.
* dADP <=> dATP. ATP + dADP <=> ADP + dATP (R01137, EC 2.7.4.6). Catalysed by nucleoside-diphosphate kinase: ndk.
* dAMP <=> Deoxyadenosine. dAMP + H2O <=> Deoxyadenosine + Orthophosphate (R02088, EC 3.1.3.5, 3.1.3.89). Catalysed by 5'-nucleotidase: RZE79_04910; 5'/3'-nucleotidase: surE; 5'-nucleotidase: RZE79_25130.
* Adenosine <=> AMP. ATP + Adenosine <=> ADP + AMP (R00185, EC 2.7.1.20). Catalysed by adenosine kinase: RZE79_04375.
* Adenosine <=> Adenine. Adenosine + Orthophosphate <=> Adenine + alpha-D-Ribose 1-phosphate (R01561, EC 2.4.2.1). Catalysed by purine-nucleoside/S-methyl-5'-thioadenosine phosphorylase / adenosine deaminase: pgeF.
* Xanthosine 5'-phosphate => Xanthosine. Xanthosine 5'-phosphate + H2O <=> Xanthosine + Orthophosphate (R02719, EC 3.1.3.5). Catalysed by 5'-nucleotidase: RZE79_04910; 5'/3'-nucleotidase: surE.
* (S)-Allantoin <=> (R)(-)-Allantoin (R03925, EC 5.1.99.3). Catalysed by allantoin racemase: RZE79_08130.
* Urea => HCO3- + Ammonia. Urea + 2 H2O <=> HCO3- + 2 Ammonia (R13420, EC 3.5.1.5). Catalysed by urease subunit alpha: ureC (RZE79_06370).
* P1,P4-Bis(5'-adenosyl)tetraphosphate => ADP. P1,P4-Bis(5'-adenosyl)tetraphosphate + H2O <=> 2 ADP (R00125, EC 3.6.1.41). Catalysed by bis(5'-nucleosyl)-tetraphosphatase (symmetrical): RZE79_08470.
* ATP => 3',5'-Cyclic AMP. ATP <=> 3',5'-Cyclic AMP + Diphosphate (R00089, EC 4.6.1.1). Catalysed by adenylate cyclase: RZE79_14620.
* 3',5'-Cyclic AMP => AMP. 3',5'-Cyclic AMP + H2O <=> AMP (R00191, EC 3.1.4.53). Catalysed by 3',5'-cyclic-AMP phosphodiesterase: RZE79_24650.
* GMP => IMP. IMP + Ammonia + NADP+ <=> GMP + NADPH + H+ (R01134, EC 1.7.1.7). Catalysed by GMP reductase: RZE79_08655.
* dGDP <=> dGTP. ATP + dGDP <=> ADP + dGTP (R01857, EC 2.7.4.6). Catalysed by nucleoside-diphosphate kinase: ndk.
* dGMP <=> Deoxyguanosine. dGMP + H2O <=> Deoxyguanosine + Orthophosphate (R01968, EC 3.1.3.5, 3.1.3.89). Catalysed by 5'-nucleotidase: RZE79_04910; 5'/3'-nucleotidase: surE; 5'-nucleotidase: RZE79_25130.
* dGMP <=> dGDP. ATP + dGMP <=> ADP + dGDP (R02090, EC 2.7.4.8). Catalysed by guanylate kinase: gmk.
* N6-Succino-2-amino-2'-deoxyadenylate => dZMP. N6-Succino-2-amino-2'-deoxyadenylate <=> dZMP + Fumarate (R12851, EC 4.3.2.2). Catalysed by adenylosuccinate lyase: purB.
* dZMP => dZDP. dZMP + ATP <=> dZDP + ADP (R12852, EC 2.7.4.8). Catalysed by guanylate kinase: gmk.
* dZDP => dZTP. dZDP + ATP <=> dZTP + ADP (R12853, EC 2.7.4.6). Catalysed by nucleoside-diphosphate kinase: ndk.
* GTP => Guanosine 3'-diphosphate 5'-triphosphate. ATP + GTP <=> AMP + Guanosine 3'-diphosphate 5'-triphosphate (R00429, EC 2.7.6.5). Catalysed by GTP pyrophosphokinase: RZE79_14205.
* GTP => 3',5'-Cyclic GMP. GTP <=> 3',5'-Cyclic GMP + Diphosphate (R00434, EC 4.6.1.1). Catalysed by adenylate cyclase: RZE79_14620.
* IDP <=> ITP. ATP + IDP <=> ADP + ITP (R00722, EC 2.7.4.6). Catalysed by nucleoside-diphosphate kinase: ndk.
* alpha-D-Ribose 1-phosphate <=> D-Ribose 5-phosphate (R01057, EC 5.4.2.2). Catalysed by phosphoglucomutase: pgm (RZE79_15465).
* dIDP <=> dITP. ATP + dIDP <=> ADP + dITP (R03530, EC 2.7.4.6). Catalysed by nucleoside-diphosphate kinase: ndk.
* 3'-AMP => Adenosine. 3'-AMP + H2O <=> Adenosine + Orthophosphate (R01562, EC 3.1.3.6). Catalysed by 5'/3'-nucleotidase: surE.
* Guanosine 3'-phosphate => Guanosine. Guanosine 3'-phosphate + H2O <=> Guanosine + Orthophosphate (R02148, EC 3.1.3.6). Catalysed by 5'/3'-nucleotidase: surE.
* Sulfate => Adenylyl sulfate. ATP + Sulfate <=> Diphosphate + Adenylyl sulfate (R00529, EC 2.7.7.4). Catalysed by sulfate adenylyltransferase subunit 2: cysD (RZE79_16590).

## Modules complete in this genome
* De novo purine biosynthesis, PRPP + glutamine => IMP (M00048)
* Adenine ribonucleotide biosynthesis, IMP => ADP,ATP (M00049)
